One subsystem of Kluyvera_ascorbata_ATCC_33433 (opencobra/cobratoolbox), a genome-scale metabolic model of Kluyvera ascorbata ATCC 33433: 21 reactions and 21 genes.

1. oxidoreductase
   Nicotinamide adenine dinucleotide phosphate - reduced + O2 + 2-Octaprenyl-3-methyl-6-methoxy-1,4-benzoquinone -> Water + Nicotinamide adenine dinucleotide phosphate + 2-Octaprenyl-3-methyl-5-hydroxy-6-methoxy-1,4-benzoquinone  (cytosol)
   Genes: g.241367.CDS.2384 or g.241367.CDS.3054

2. S-adenosylmethione:2-demthylmenaquinone methyltransferase (menaquinone 8)
   S-Adenosyl-L-methionine + 2-Demethylmenaquinone 8 <-> proton + S-Adenosyl-L-homocysteine + Menaquinone 8  (cytosol)
   Genes: g.241367.CDS.198 or g.241367.CDS.2237

3. 2-heptaprenyl-1,4-naphthoquinone methyltransferase (EC 2.1.1.163)
   S-Adenosyl-L-methionine + Demethylphylloquinone <-> proton + S-Adenosyl-L-homocysteine + phylloquinone  (cytosol)
   Genes: (g.241367.CDS.198 or g.241367.CDS.2237) or g.241367.CDS.2237

4. Chorismate pyruvate lyase, EC 4.1.3.40
   chorismate -> pyruvate + 4-hydroxybenzoate  (cytosol)
   Genes: g.241367.CDS.4515

5. Hydroxybenzoate octaprenyltransferase, EC 2.5.1.39
   4-hydroxybenzoate + all-trans-Octaprenyl diphosphate -> Diphosphate + 3-Octaprenyl-4-hydroxybenzoate  (cytosol)
   Genes: g.241367.CDS.4039 or g.241367.CDS.3205

6. Octaprenyl-hydroxybenzoate decarboxylase, EC 4.1.1.98
   proton + 3-Octaprenyl-4-hydroxybenzoate -> carbon dioxide + 2-Octaprenylphenol  (cytosol)
   Genes: (g.241367.CDS.2332 or g.241367.CDS.1033 or g.241367.CDS.3396) or (g.241367.CDS.3228 or g.241367.CDS.1715 or g.241367.CDS.1179)

7. R04987
   proton + Nicotinamide adenine dinucleotide phosphate - reduced + O2 + 2-Octaprenylphenol -> Water + Nicotinamide adenine dinucleotide phosphate + 2-Octaprenyl-6-hydroxyphenol  (cytosol)
   Genes: g.241367.CDS.2954

8. 2-octaprenyl-6-hydroxyphenol methylase, EC 2.1.1.222
   S-Adenosyl-L-methionine + 2-Octaprenyl-6-hydroxyphenol -> proton + 2-Octaprenyl-6-methoxyphenol + S-Adenosyl-L-homocysteine  (cytosol)
   Genes: unknown gene

9. 2-octaprenyl-6-methoxyphenol hydroxylase
   O2 + 2-Octaprenyl-6-methoxyphenol -> Water + 2-Octaprenyl-6-methoxy-1,4-benzoquinone  (cytosol)
   Genes: g.241367.CDS.3959

10. 2-octaprenyl-6-methoxyphenol hydroxylase (anaerobic)
   3 Water + Nicotinamide adenine dinucleotide + 2-Octaprenyl-6-methoxyphenol + 2 ATP -> 3 proton + Nicotinamide adenine dinucleotide - reduced + 2 hydrogenphosphate + 2 ADP + 2-Octaprenyl-6-methoxy-1,4-benzoquinol  (cytosol)

11. 2-Octaprenyl-6-methoxy-benzoquinol methylase, EC 2.1.1.201
   S-Adenosyl-L-methionine + 2-Octaprenyl-6-methoxy-1,4-benzoquinol -> proton + S-Adenosyl-L-homocysteine + 2-Octaprenyl-3-methyl-6-methoxy- 1,4-benzoquinol  (cytosol)

12. 2-Octaprenyl-3-methyl-6-methoxy-1,4-benzoquinol hydroxylase (anaerobic)
   3 Water + Nicotinamide adenine dinucleotide + 2 ATP + 2-Octaprenyl-3-methyl-6-methoxy- 1,4-benzoquinol -> 3 proton + Nicotinamide adenine dinucleotide - reduced + 2 hydrogenphosphate + 2 ADP + 2-Octaprenyl-3-methyl-5-hydroxy-6-methoxy-1,4-benzoquinol  (cytosol)

13. 3-Dimethylubiquinonol 3-methyltransferase, EC 2.1.1.64
   S-Adenosyl-L-methionine + 2-Octaprenyl-3-methyl-5-hydroxy-6-methoxy-1,4-benzoquinol -> proton + S-Adenosyl-L-homocysteine + Ubiquinol-8  (cytosol)

14. 2-Octaprenylphenol hydroxylase (anaerobic)
   3 Water + Nicotinamide adenine dinucleotide + 2 ATP + 2-Octaprenylphenol -> 3 proton + Nicotinamide adenine dinucleotide - reduced + 2 hydrogenphosphate + 2 ADP + 2-Octaprenyl-6-hydroxyphenol  (cytosol)

15. isochorismate synthase, EC 5.4.4.2
   chorismate <-> Isochorismate  (cytosol)
   Genes: g.241367.CDS.1542

16. 2-succinyl-5-enolpyruvyl-6-hydroxy-3-cyclohexene-1-carboxylic-acid synthase
   proton + 2-Oxoglutarate + Isochorismate -> carbon dioxide + 2-Succinyl-5-enolpyruvyl-6-hydroxy-3-cyclohexene-1-carboxylate  (cytosol)
   Genes: g.241367.CDS.1886

17. 2-succinyl-6-hydroxy-2,4-cyclohexadiene-1-carboxylate synthase, EC 4.2.99.20
   2-Succinyl-5-enolpyruvyl-6-hydroxy-3-cyclohexene-1-carboxylate -> pyruvate + 2-Succinyl-6-hydroxy-2,4-cyclohexadiene-1-carboxylate  (cytosol)
   Genes: g.241367.CDS.1020

18. O-succinylbenzoate-CoA synthase, EC 4.2.1.113
   2-Succinyl-6-hydroxy-2,4-cyclohexadiene-1-carboxylate -> Water + o-Succinylbenzoate  (cytosol)
   Genes: g.241367.CDS.1533

19. o-succinylbenzoate-CoA ligase, EC 6.2.1.26
   Coenzyme A + ATP + o-Succinylbenzoate -> AMP + Diphosphate + O-Succinylbenzoyl-CoA  (cytosol)
   Genes: g.241367.CDS.1486

20. naphthoate synthase, EC 4.1.3.36
   O-Succinylbenzoyl-CoA -> Coenzyme A + 1,4-Dihydroxy-2-naphthoate  (cytosol)
   Genes: g.241367.CDS.1375

21. 1,4-dihydroxy-2-naphthoate octaprenyltransferase, EC 2.5.1.74
   proton + 1,4-Dihydroxy-2-naphthoate + all-trans-Octaprenyl diphosphate -> carbon dioxide + Diphosphate + 2-Demethylmenaquinol 8  (cytosol)
   Genes: unknown gene

Subsystem: Ubiquinone and other terpenoid-quinone biosynthesis